AGORA2 Staphylococcus epidermidis VCU045: Inositol phosphate metabolism
Organism: Staphylococcus epidermidis VCU045
6 reactions and 5 genes.

reaction | equation | compartment | EC | gene rule | PMID
ATP:1D-Myo-Inositol-1, 3, 4, 6-Tetrakisphosphate 5-Phosphotransferase | ATP + myo-inositol 1,3,4,6-tetrakisphosphate(8-) → ADP + proton + myo-inositol 1,3,4,5,6-pentakisphosphate(10-) | cytosol | 2.7.1.140 | WP_001829786.1 or SEVCU045_RS08600 | -
myo-Inositol-hexakisphosphate 6-phosphohydrolase | Water + myo-inositol hexakisphosphate(12-) ⇌ myo-inositol 1,3,4,5,6-pentakisphosphate(10-) + hydrogenphosphate | cytosol | - | SEVCU045_RS08915 | -
Myo-Inositol 1-Phosphatase | Water + 1D-myo-inositol 1-phosphate(2-) → myo-inositol + hydrogenphosphate | cytosol | 3.1.3.25 | SEVCU045_RS04815 | -
Myo-Inositol 3-Phosphatase | Water + 1D-myo-inositol 3-phosphate(2-) → myo-inositol + hydrogenphosphate | cytosol | 3.1.3.25 | SEVCU045_RS04815 | -
Myo-Inositol 4-Phosphatase | Water + 1D-myo-inositol 4-phosphate(2-) → myo-inositol + hydrogenphosphate | cytosol | 3.1.3.25 | SEVCU045_RS04815 | -
ATP:1-phosphatidyl-1D-myo-inositol-4-phosphate 5-phosphotransferase | ATP + 1-phosphatidyl-1D-myo-inositol 4-phosphate(3-) ⇌ ADP + proton + phosphatidylinositol 4,5-bisphosphate | cytosol | - | EQW00_RS06565 | -

Genes: WP_001829786.1, SEVCU045_RS08600, SEVCU045_RS04815, SEVCU045_RS08915, EQW00_RS06565